iso-bile acids biosynthesis I in an organism or community that the file does not name
Subsystem of L_lactis_310 (DriesClose/Validation-PaRMMoSaHN), a genome-scale metabolic model of an organism or community that the file does not name. It holds 8 reactions and 2 genes.

- NAD + Lithocholate <=> H+ + NADH + 3-Oxo-5beta-cholanate in the cytosol. 3alpha-Hydroxy-5beta-cholanate:NAD+ oxidoreductase (EC 1.1.1.52), encoded by MAHDIM_05655. KEGG R04139; MetaNetX MNXR108682.
- NAD + Isolithocholate <=> H+ + NADH + 3-Oxo-5beta-cholanate in the cytosol. 3beta-hydroxycholanate 3-dehydrogenase (NAD+) forming isoLCA (EC 1.1.1.357), encoded by MAHDIM_04720.
- NAD + Cholate <=> H+ + NADH + (5beta,7alpha,12alpha)-7,12-dihydroxy-3-oxocholan-24-oate in the cytosol. 3,7,12-trioxo-5beta-cholanate dehydrogenase (EC 1.1.1.52), encoded by MAHDIM_05655.
- H+ + NADH + (5beta,7alpha,12alpha)-7,12-dihydroxy-3-oxocholan-24-oate <=> NAD + (3beta,5beta,7alpha,12alpha)-3,7,12-trihydroxycholan-24-oate in the cytosol. 3beta-hydroxysteroid dehydrogenase (EC 1.1.1.391), encoded by MAHDIM_04720.
- NAD + 3beta,12alpha-dihydroxy-5beta-cholan-24-oate <=> H+ + NADH + (5beta,12alpha)-12-hydroxy-3-oxocholan-24-oate in the cytosol. 3beta-hydroxycholanate 3-dehydrogenase (NAD+) forming isoDCA (EC 1.1.1.357), encoded by MAHDIM_04720.
- NAD + Deoxycholate <=> H+ + NADH + (5beta,12alpha)-12-hydroxy-3-oxocholan-24-oate in the cytosol. 3alpha-hydroxycholanate dehydrogenase (NAD+) utilizing DCA, encoded by MAHDIM_05655.
- NAD [cytosol] + Cholate [extracellular space] <=> H+ [cytosol] + NADH [cytosol] + (5beta,7alpha,12alpha)-7,12-dihydroxy-3-oxocholan-24-oate [extracellular space]. 3-alpha hydroxysteroid dehydrogenase, NAD+ dependent (EC 1.1.1.52), encoded by MAHDIM_05655.
- H+ [cytosol] + NADH [cytosol] + (5beta,7alpha,12alpha)-7,12-dihydroxy-3-oxocholan-24-oate [extracellular space] <=> NAD [cytosol] + (3beta,5beta,7alpha,12alpha)-3,7,12-trihydroxycholan-24-oate [extracellular space]. 3-beta hydroxysteroid dehydrogenase, NAD+ dependent (EC 1.1.1.391), encoded by MAHDIM_04720.

Genes: MAHDIM_05655, MAHDIM_04720